Pathway: Pinene, camphor and geraniol degradation - Rhodococcus sp. PAMC28707
KEGG pathway rhpc00907
Organism: Rhodococcus sp. PAMC28707 (Prokaryotes > Bacteria > Actinomycetota > Rhodococcus)
Projected from a reference pathway through KEGG orthologs, so not all of it need apply to this organism.
Only part of this genome's gene assignments is listed here.
Class: Metabolism > Metabolism of terpenoids and polyketides

Reactions
- 7-Methyl-3-oxo-6-octenoyl-CoA => 5-Methylhex-4-enoyl-CoA. 7-Methyl-3-oxo-6-octenoyl-CoA + CoA <=> 5-Methylhex-4-enoyl-CoA + Acetyl-CoA (R08091, EC 2.3.1.16). Catalysed by acetyl-CoA acyltransferase: E5720_01135.
- (2E)-5-Methylhexa-2,4-dienoyl-CoA => 3-Hydroxy-5-methylhex-4-enoyl-CoA. (2E)-5-Methylhexa-2,4-dienoyl-CoA + H2O <=> 3-Hydroxy-5-methylhex-4-enoyl-CoA (R08093, EC 4.2.1.17). Catalysed by enoyl-CoA hydratase: E5720_15590.
- 5-Methyl-3-oxo-4-hexenoyl-CoA => 3-Methylcrotonyl-CoA. 5-Methyl-3-oxo-4-hexenoyl-CoA + CoA <=> 3-Methylcrotonyl-CoA + Acetyl-CoA (R08095, EC 2.3.1.16). Catalysed by acetyl-CoA acyltransferase: E5720_01135.
- cis-2-Methyl-5-isopropylhexa-2,5-dienoyl-CoA => 3-Hydroxy-2,6-dimethyl-5-methylene-heptanoyl-CoA. cis-2-Methyl-5-isopropylhexa-2,5-dienoyl-CoA + H2O <=> 3-Hydroxy-2,6-dimethyl-5-methylene-heptanoyl-CoA (R06411, EC 4.2.1.17). Catalysed by enoyl-CoA hydratase: E5720_15590.
- trans-2-Methyl-5-isopropylhexa-2,5-dienoyl-CoA => 3-Hydroxy-2,6-dimethyl-5-methylene-heptanoyl-CoA. trans-2-Methyl-5-isopropylhexa-2,5-dienoyl-CoA + H2O <=> 3-Hydroxy-2,6-dimethyl-5-methylene-heptanoyl-CoA (R06412, EC 4.2.1.17). Catalysed by enoyl-CoA hydratase: E5720_15590.
